Xenobiotics metabolism in Streptococcus agalactiae CCUG 17336
Subsystem of AGORA2 Streptococcus agalactiae CCUG 17336, a genome-scale metabolic model of Streptococcus agalactiae CCUG 17336, version 2.01. It holds 26 reactions and 21 genes.

1. alcophosphamide:NAD+ oxidoreductase (APOR)
   Aldophosphamide + proton + Nicotinamide adenine dinucleotide - reduced <-> Alcophosphamide + Nicotinamide adenine dinucleotide  (cytosol)
   Genes: SAG0050_RS117170 or QOR44_RS07990 [WP_001200719.1] or SAG0050_RS117165

2. 2-carboxybenzaldehyde dehydrogenase (CBZALDDH)
   Water + Nicotinamide adenine dinucleotide + o-Formylbenzoic acid <-> 2 proton + Nicotinamide adenine dinucleotide - reduced + Phthalate  (cytosol)
   Genes: WP_000542446.1 or SAG0050_RS111985

3. cis-3-Chloro-2-propene-1-ol:NAD+ oxidoreductase (CLPOR)
   cis-3-Chloro-2-propene-1-ol + Nicotinamide adenine dinucleotide <-> cis-3-Chloroallyl aldehyde + proton + Nicotinamide adenine dinucleotide - reduced  (cytosol)
   Genes: QOR44_RS07990 [WP_001200719.1] or SAG0050_RS117170 or SAG0050_RS117165

4. Cyromazine hydrolase (CMZNH)
   Cyclopropylmelamine + Water + proton <-> N-Cyclopropylammeline + Ammonium  (cytosol)
   Genes: SAG0050_RS117940

5. N-Cyclopropylammeline Hydrolase (CPAMLNH)
   N-Cyclopropylammeline + Water + proton <-> N-Cyclopropylammelide + Ammonium  (cytosol)
   Genes: SAG0050_RS117940

6. N-Cyclopropylammelide Hydrolase (CPALDH)
   N-Cyclopropylammelide + Water + proton <-> Cyanuric acid + Cyclopropylamine  (cytosol)
   Genes: SAG0050_RS117940

7. Dichloromethane chloride-lyase (chloride-hydrolysing) (DCMTHCL)
   Dichloromethane + Water <-> 2 Hydrochloric Acid + formaldehyde  (cytosol)
   Genes: SAG0050_RS112185 or WP_000149079.1

8. formaldehyde:NAD+ oxidoreductase (mycothiol-formylating) (FALDOR)
   formaldehyde + Mycothiol + Nicotinamide adenine dinucleotide <-> proton + Nicotinamide adenine dinucleotide - reduced + S-Formylmycothiol  (cytosol)
   Genes: WP_000542446.1 or SAG0050_RS111985

9. 5-deoxy-5-fluorocytidine aminohydrolase (DOFCAH)
   5-Deoxy-5-fluorocytidine + Water + proton <-> 5-Deoxy-5-fluorouridine + Ammonium  (cytosol)
   Genes: SAG0050_RS115310

10. N-Formimino-L-aspartate hydroxylase (FASPH)
   N-Formimino-L-aspartate <-> Water + Imidazolone acetate  (cytosol)
   Genes: SAG0050_RS118370

11. 5-fluorouridine monophosphate:diphosphate phospho-alpha-D-ribosyl-transferase (FUMNPRT)
   5-Fluorouracil + proton + 5-Phospho-alpha-D-ribose 1-diphosphate <-> 5-Fluorouridine monophosphate + Diphosphate  (cytosol)
   Genes: WP_000220675.1 or SAG0050_RS117305

12. 2-Hydroxy-cyclohexan-1-one amidohydrolase (HCHAH)
   epsilon-Caprolactam + Water <-> 6-Aminohexanoate  (cytosol)
   Genes: SAG0050_RS118370

13. Trichloroethanol:NAD+ Oxidoreductase (HMR_7038), EC 1.1.1.1
   Chloral Hydrate + proton + Nicotinamide adenine dinucleotide - reduced -> Trichloroethanol + Water + Nicotinamide adenine dinucleotide  (cytosol)
   Genes: SAG0050_RS117165 or SAG0050_RS117170 or QOR44_RS07990 [WP_001200719.1]

14. 4-Hydroxymethylsalicylaldehyde: NAD+ Oxidoreductase (HMSALDOR)
   2-Hydroxy-4-hydroxymethyl-benzaldehyde + Water + Nicotinamide adenine dinucleotide <-> 4-Hydroxymethylsalicylate + 2 proton + Nicotinamide adenine dinucleotide - reduced  (cytosol)
   Genes: WP_000542446.1 or SAG0050_RS111985

15. 1-Hydroxy-2-naphthaldehyde: NAD+ Oxidoreductase (HNALDOR)
   1-Hydroxy-2-naphthaldehyde + Water + Nicotinamide adenine dinucleotide <-> 1-Hydroxy-2-naphthoate + 2 proton + Nicotinamide adenine dinucleotide - reduced  (cytosol)
   Genes: SAG0050_RS111985 or WP_000542446.1

16. 4-hydroxy-5-phenyltetrahydro-1,3-oxazin-2-one:NAD+ oxidoreductase (HPTHOOR)
   4-Hydroxy-5-phenyltetrahydro-1,3-oxazin-2-one + Nicotinamide adenine dinucleotide <-> 5-Phenyl-1,3-oxazinane-2,4-dione + proton + Nicotinamide adenine dinucleotide - reduced  (cytosol)
   Genes: SAG0050_RS117170 or QOR44_RS07990 [WP_001200719.1] or SAG0050_RS117165

17. ATP:5-methyldeoxycytidine-5-phosphate phosphotransferase (MDOCPPT)
   ATP + Deoxy-5-methylcytidylate <-> 5-Methyldeoxycytidine diphosphate + ADP  (cytosol)
   Genes: pyrH [WP_000433491.1]

18. 3-Methylsalicylaldehyde: NAD+ Oxidoreductase (MSALDOR)
   Water + 2-Hydroxy-3-methylbenzaldehyde + Nicotinamide adenine dinucleotide <-> 3-Methylsalicylate + 2 proton + Nicotinamide adenine dinucleotide - reduced  (cytosol)
   Genes: WP_000542446.1 or SAG0050_RS111985

19. 1-Naphthaldehyde: NAD+ Oxidoreductase (NPTHALDOR)
   1-Naphthaldehyde + Water + Nicotinamide adenine dinucleotide <-> alpha-Naphthoic acid + 2 proton + Nicotinamide adenine dinucleotide - reduced  (cytosol)
   Genes: WP_000542446.1 or SAG0050_RS111985

20. 2-Naphthaldehyde: NAD+ Oxidoreductase (NPTHLTOR)
   2-Naphthaldehyde + Water + Nicotinamide adenine dinucleotide <-> beta-Naphthoic acid + 2 proton + Nicotinamide adenine dinucleotide - reduced  (cytosol)
   Genes: WP_000542446.1 or SAG0050_RS111985

21. 2-phenyl-1,3-propanediol monocarbamate:NAD+ oxidoreductase (PPDMCOR)
   2-Phenyl-1,3-propanediol monocarbamate + Nicotinamide adenine dinucleotide <-> 3-Carbamoyl-2-phenylpropionaldehyde + proton + Nicotinamide adenine dinucleotide - reduced  (cytosol)
   Genes: SAG0050_RS117165 or QOR44_RS07990 [WP_001200719.1] or SAG0050_RS117170

22. ATP:streptomycin 6-phosphotransferase (SMCNPT)
   ATP + Streptomycin <-> ADP + Streptomycin 6-phosphate  (cytosol)
   Genes: WP_000909520.1 or SAG0050_RS119480

23. Triacetolactone lactonohydrolase (TALLH)
   Water + Triacetate lactone <-> Triacetate  (cytosol)
   Genes: SAG0050_RS117230

24. trans-3-Chloro-2-propene-1-ol:NAD+ oxidoreductase (TCLPOR)
   Nicotinamide adenine dinucleotide + trans-3-Chloro-2-propene-1-ol <-> proton + Nicotinamide adenine dinucleotide - reduced + trans-3-Chloroallyl aldehyde  (cytosol)
   Genes: SAG0050_RS117170 or QOR44_RS07990 [WP_001200719.1] or SAG0050_RS117165

25. 6-thioinosine 5-monophosphate:NAD+ oxidoreductase (TIMNPOR)
   6-Thioinosine 5-monophosphate + Water + Nicotinamide adenine dinucleotide <-> 6-Thioxanthine 5-monophosphate + proton + Nicotinamide adenine dinucleotide - reduced  (cytosol)
   Genes: WP_000073444.1

26. ATP:viomycin O-phosphotransferase (VMCNPT)
   ATP + Viomycin <-> ADP + proton + O-Phosphoviomycin  (cytosol)
   Genes: WP_000177411.1 or WP_000744289.1 or WP_000833755.1 or SAG0050_RS115705